A KEGG organism pathway
Organism: Buchnera aphidicola 5A (Acyrthosiphon pisum) (Prokaryotes > Bacteria > Enterobacteria > Buchnera)
Genes are placed on KEGG's reference pathway by orthology. The organism may not use every step.

Reaction sequence 1
1) L-Serine <=> O-Acetyl-L-serine. L-Serine + Acetyl-CoA <=> O-Acetyl-L-serine + CoA (R00586, EC 2.3.1.30). Catalysed by serine O-acetyltransferase: cysE (BUAP5A_053).
2) O-Acetyl-L-serine + Hydrogen sulfide => L-Cysteine. O-Acetyl-L-serine + Hydrogen sulfide <=> L-Cysteine + Acetate (R00897, EC 2.5.1.47). Catalysed by cysteine synthase: cysK (BUAP5A_065).

Reaction sequence 2 (genes listed for only part of it)
1) L-Aspartate => 4-Phospho-L-aspartate. ATP + L-Aspartate <=> ADP + 4-Phospho-L-aspartate (R00480, EC 2.7.2.4). Catalysed by bifunctional aspartokinase / homoserine dehydrogenase 1: thrA (BUAP5A_191).
2) 4-Phospho-L-aspartate => L-Aspartate 4-semialdehyde. L-Aspartate 4-semialdehyde + Orthophosphate + NADP+ <=> 4-Phospho-L-aspartate + NADPH + H+ (R02291, EC 1.2.1.11). Catalysed by aspartate-semialdehyde dehydrogenase: asd (BUAP5A_441).
3) L-Aspartate 4-semialdehyde <=> L-Homoserine. L-Homoserine + NAD+ <=> L-Aspartate 4-semialdehyde + NADH + H+ (R01773, EC 1.1.1.3). Catalysed by bifunctional aspartokinase / homoserine dehydrogenase 1: thrA. Alternatively: L-Homoserine + NADP+ <=> L-Aspartate 4-semialdehyde + NADPH + H+ (R01775, EC 1.1.1.3). Catalysed by bifunctional aspartokinase / homoserine dehydrogenase 1: thrA.
4) L-Homoserine <=> O-Succinyl-L-homoserine. Reaction R01777. No gene is listed for this step.
5) O-Succinyl-L-homoserine => L-Cystathionine. Reaction R03260. No gene is listed for this step.
6) From the product of step 3: L-Homoserine => O-Phospho-L-homoserine. ATP + L-Homoserine <=> ADP + O-Phospho-L-homoserine (R01771, EC 2.7.1.39). Catalysed by homoserine kinase: thrB (BUAP5A_190).
7) O-Phospho-L-homoserine => L-Cystathionine. Reaction R13363. No gene is listed for this step.
8) L-Cystathionine => L-Homocysteine. Reaction R01286. No gene is listed for this step.
9) L-Homocysteine => L-Methionine. 5-Methyltetrahydropteroyltri-L-glutamate + L-Homocysteine <=> Tetrahydropteroyltri-L-glutamate + L-Methionine (R04405, EC 2.1.1.14). Catalysed by 5-methyltetrahydropteroyltriglutamate--homocysteine methyltransferase: metE (BUAP5A_029).

Further reactions
  L-Methionine => S-Adenosyl-L-methionine. Orthophosphate + Diphosphate + S-Adenosyl-L-methionine <=> ATP + L-Methionine + H2O (R00177, EC 2.5.1.6). Catalysed by S-adenosylmethionine synthetase: metK (BUAP5A_401).
  S-Adenosyl-L-methionine => S-Adenosylmethioninamine. S-Adenosyl-L-methionine + H+ <=> S-Adenosylmethioninamine + CO2 (R00178, EC 4.1.1.50). Catalysed by S-adenosylmethionine decarboxylase: speD (BUAP5A_205).
  S-Adenosylmethioninamine => 5'-Methylthioadenosine. S-Adenosylmethioninamine + Putrescine <=> 5'-Methylthioadenosine + Spermidine (R01920, EC 2.5.1.16). Catalysed by spermidine synthase: speE (BUAP5A_206).
  5'-Methylthioadenosine => 5-Methylthio-D-ribose. 5'-Methylthioadenosine + H2O <=> Adenine + 5-Methylthio-D-ribose (R01401, EC 3.2.2.9). Catalysed by adenosylhomocysteine nucleosidase: pfs (BUAP5A_207).
  S-Adenosyl-L-homocysteine => S-Ribosyl-L-homocysteine. S-Adenosyl-L-homocysteine + H2O <=> S-Ribosyl-L-homocysteine + Adenine (R00194, EC 3.2.2.9). Catalysed by adenosylhomocysteine nucleosidase: pfs.
  (S)-2-Aminobutanoate => gamma-L-Glutamyl-L-2-aminobutyrate. ATP + L-Glutamate + (S)-2-Aminobutanoate <=> ADP + Orthophosphate + gamma-L-Glutamyl-L-2-aminobutyrate (R10993, EC 6.3.2.2). Catalysed by glutamate---cysteine ligase: gshA (BUAP5A_400).
  O-Phospho-L-serine <=> 3-Phosphonooxypyruvate. O-Phospho-L-serine + 2-Oxoglutarate <=> 3-Phosphonooxypyruvate + L-Glutamate (R04173, EC 2.6.1.52). Catalysed by phosphoserine aminotransferase: serC (BUAP5A_305).
  O-Phospho-L-serine => L-Cysteine. O-Phospho-L-serine + Hydrogen sulfide <=> L-Cysteine + Orthophosphate (R07274, EC 2.5.1.47). Catalysed by cysteine synthase: cysK.

This pathway is Cysteine and methionine metabolism - Buchnera aphidicola 5A (Acyrthosiphon pisum).
KEGG pathway bap00270
Class: Metabolism > Amino acid metabolism

Cysteine and methionine are sulfur-containing amino acids. Cysteine is synthesized from serine through different pathways in different organism groups. In bacteria and plants, cysteine is converted from serine (via acetylserine) by transfer of hydrogen sulfide. In animals, methionine-derived homocysteine is used as sulfur source and its condensation product with serine (cystathionine) is converted to cysteine. Cysteine is metabolized to pyruvate in multiple routes. Methionine is an essential amino acid, which animals cannot synthesize. In bacteria and plants, methionine is synthesized from aspartate. S-Adenosylmethionine (SAM), synthesized from methionine and ATP, is a methyl group donor in many important transfer reactions including DNA methylation for regulation of gene expression. SAM may also be used to regenerate methionine in the methionine salvage pathway.

Modules complete in this genome
  Cysteine biosynthesis, serine => cysteine (M00021)
